ModelinRefCondition_sqdg183_6_9_12_c (bgoli/cbmpy-dev): genome-scale metabolic model of an organism or community that the file does not name
File ModelinRefCondition_sqdg183_6_9_12_c.xml in the GitHub repository bgoli/cbmpy-dev.
Model "FAMESynFBAModel_5a03c09ddb57799ed03435916b9114e0" (cbmpy_fbc_model) generated with CBMPy (0.7.3.346) on Sun, 09 Oct 2016 21:57:50.

The model has 905 reactions, 817 metabolites and 0 genes. Metabolites by compartment: cytosol 696, periplasm 59, extracellular space 52, thylakoid lumen 10.
The model file names no subsystems; reactions are grouped by the subsystem or pathway that their identifiers have in BiGG, VMH, KEGG or MetaCyc, so a group may be only a fragment of its pathway.

Subsystems (reactions, genes):
- Cell Envelope Biosynthesis: 70, 0
- Cofactor and Prosthetic Group Biosynthesis: 67, 0
- Exchange and demand reactions: 61, 0
- Reactions with no subsystem: 47, 0
- Transport, Outer Membrane Porin: 44, 0
- Nucleotide Salvage Pathway: 40, 0
- Transport: 35, 0
- Arginine and proline metabolism: 34, 0
- Fatty acid biosynthesis: 30, 0
- Glycerophospholipid metabolism: 24, 0
- Transport, Inner Membrane: 23, 0
- Galactolipids metabolism: 23, 0
- Glycolysis / Gluconeogenesis: 22, 0
- Alternate Carbon Metabolism: 19, 0
- Tyrosine, Tryptophan, and Phenylalanine Metabolism: 19, 0
- tRNA charging: 19, 0
- Porphyrin and chlorophyll metabolism: 19, 0
- Purine and Pyrimidine Biosynthesis: 17, 0
- Oxidative Phosphorylation: 16, 0
- Valine, leucine, and isoleucine metabolism: 14, 0
- Carotenoid biosynthesis: 13, 0
- Pentose phosphate pathway: 12, 0
- Folate Metabolism: 12, 0
- Photosynthesis: 11, 0
- Inorganic Ion Transport and Metabolism: 11, 0
- Sulfolipid Biosynthesis: 10, 0
- Histidine metabolism: 10, 0
- Threonine and Lysine Metabolism: 10, 0
- Citric Acid Cycle: 7, 0
- Ubiquinone and other pterpenoids biosynthesis: 7, 0
- Alanine and Aspartate Metabolism: 6, 0
- Cysteine Metabolism: 6, 0
- Glutamate metabolism: 6, 0
- Lipopolysaccharide Biosynthesis / Recycling: 5, 0
- Pyruvate metabolism: 5, 0
- Glyoxylate and dicarboxylate metabolism: 5, 0
- Nitrogen metabolism: 5, 0
- Methionine Metabolism: 5, 0
- Vitamins and Cofactor Biosynthesis: 4, 0
- Riboflavin metabolism: 3, 0
- Starch and sucrose metabolism: 3, 0
- Fructose and mannose metabolism: 3, 0
- Terpenoid backbone biosynthesis: 3, 0
- Methylglyoxal Metabolism: 3, 0
- Anaplerotic Reactions: 3, 0
- Membrane Lipid Metabolism: 3, 0
- Peptidoglycan biosynthesis: 2, 0
- Vitamin B6 metabolism: 2, 0
- Butanoate metabolism: 2, 0
- Glyoxylate Metabolism: 2, 0
- Cofactor biosynthesis: Vitamin B12: 2, 0
- Heme Degradation: 2, 0
- PHB byosynthesis: 2, 0
- Nucleotides: 2, 0
- cyanophycin metabolism: 2, 0
- Central Metabolism: 2, 0
- Steroid biosynthesis: 2, 0
- Purine metabolism: 2, 0
- NAD Metabolism: 2, 0
- Pyrimidine metabolism: 2, 0
- Gluconeogenesis: 2, 0
- Glycine, serine, alanine, and threonine metabolism: 2, 0
- Polyprenyl Metabolism: 2, 0
- Glycogen and sucrose metabolism: 2, 0
- Tyrosine metabolism: 2, 0
- Folate biosynthesis: 2, 0
- Galactose metabolism: 2, 0
- Glutathione metabolism: 2, 0
- Glycine and Serine Metabolism: 2, 0
- Purine synthesis: 2, 0
- Transport: Thylakoid Membrane: 2, 0
- Nucleotide Metabolism: 1, 0
- Tetrahydrobiopterin: 1, 0
- ROS Detoxification: 1, 0
- Respiration: 1, 0
- Carbon fixation: 1, 0
- TCA cycle: 1, 0
- Amino Acid Metabolism: 1, 0
- Sulfur Cysteine and methionine metabolism: 1, 0
- Sterol Metabolism: 1, 0
- beta-Alanine metabolism: 1, 0
- Pyridoxine Metabolism: 1, 0
- Hydrogen production: 1, 0
- Phenylalanine metabolism: 1, 0
- Transport, Outer Membrane: 1, 0
- Cholesterol metabolism: 1, 0
- Thiamin Biosynthesis: 1, 0
- Thiamine metabolism: 1, 0
- CoA Biosynthesis: 1, 0
- Transport, extracellular: 1, 0
- Urea cycle/amino group metabolism: 1, 0
- Calvin cycle/Pentose phosphate pathway: 1, 0
- Biomass and maintenance functions: 1, 0
- IMP Biosynthesis: 1, 0
- Transport, ABC system: 1, 0
- Vitamin B12 metabolism: 1, 0
- COA SYNTHESIS: 1, 0
- Tryptophan metabolism: 1, 0
- Peptidoglycan Metabolism: 1, 0
- Cofactor and Prosthetic Group Biosynthesis, Porphyrin and Chlorophyll Metabolism: 1, 0
- Heme synthesis: 1, 0
- Inositol phosphate metabolism: 1, 0
- Terpenoid Biosynthesis: 1, 0
- Phenylalanine, tyrosine and tryptophan biosynthesis: 1, 0
- Glycerolipid metabolism: 1, 0
- Phylloquinone biosynthesis: 1, 0
- Glycine, serine and threonine metabolism: 1, 0
- Methionine and cysteine metabolism: 1, 0
- UREA CYCLE: 1, 0
- Photorespiration/Glyoxylate Degredation: 1, 0
- Aminosugar metabolism: 1, 0
- Carbohydrate Metabolism: 1, 0

Biomass reaction BiomassLipid: 0.13211 Digalactosyl-diacylglycerol(n-C16) + 0.009757 Digalactosyl-diacylglycerol(n-C16_1) + 0.00226 Digalactosyl-diacylglycerol(n-C18_0) + 0.002953 Digalactosyl-diacylglycerol(n-C18_1) + 0.002953 Digalactosyl-diacylglycerol(n-C18_1) + 0.033727 Digalactosyl-diacylglycerol(n-C18_2) + 0.073361 Digalactosyl-diacylglycerol(n-C18_3) + 0.000963 Digalactosyl-diacylglycerol(n-C18_3) + 0.00398 Digalactosyl-diacylglycerol(n-C18_4) + 0.192938 1,2-Diacyl-3-beta-D-galactosyl-sn-glycerol (n-C16) + 0.01123 1,2-Diacyl-3-beta-D-galactosyl-sn-glycerol (n-C16_1) + 0.000497 1,2-Diacyl-3-beta-D-galactosyl-sn-glycerol (n-C18_0) + 0.004602 1,2-Diacyl-3-beta-D-galactosyl-sn-glycerol (n-C18_1) + 0.004602 1,2-Diacyl-3-beta-D-galactosyl-sn-glycerol (n-C18_1) + 0.061434 1,2-Diacyl-3-beta-D-galactosyl-sn-glycerol (n-C18_2) + 0.091587 1,2-Diacyl-3-beta-D-galactosyl-sn-glycerol (n-C18_3) + 0.00046 1,2-Diacyl-3-beta-D-galactosyl-sn-glycerol (n-C18_3) + 0.002761 1,2-Diacyl-3-beta-D-galactosyl-sn-glycerol (n-C18_4) + 0.05087 Phosphatidylglycerol (dihexadecanoyl, n-C16_0) + 0.000867 Phosphatidylglycerol (dihexadec-9-enoyl, n-C16_1) + 0.001744 Phosphatidylglycerol (dioctadecanoyl, n-C18_0) + 0.003246 Phosphatidylglycerol (dioctadec-9-enoyl, n-C18_1) + 0.003246 Phosphatidylglycerol (dioctadec-enoyl, n-C18_1) + 0.032967 Phosphatidylglycerol (dioctadec-9-12-dienoyl, n-C18_2) + 6e-06 Phosphatidylglycerol (dioctadec-6-9-12-trienoyl, n-C18_3) + 0.008236 Phosphatidylglycerol (dioctadec-9-12-15-trienoyl, n-C18_3) + 6e-06 Phosphatidylglycerol (dioctadec-6-9-12-15-tetraenoyl, n-C18_4) + 0.151958 Sulfoquinovosyldiacylglycerol (n-C16_0) + 0.017555 Sulfoquinovosyldiacylglycerol (n-C16_1) + 0.003336 Sulfoquinovosyldiacylglycerol (n-C18_0) + 0.01952 Sulfoquinovosyldiacylglycerol (n-C18_1) + 0.01952 Sulfoquinovosyldiacylglycerol (n-C18_1) + 0.051887 Sulfoquinovosyldiacylglycerol (n-C18_2) + 0.001606 Sulfoquinovosyldiacylglycerol (n-C18_3) + 0.002224 Sulfoquinovosyldiacylglycerol (n-C18_3) + 6e-06 Sulfoquinovosyldiacylglycerol (n-C18_4) => Biomass Lipid

Biomass reaction BiomassProtein: 0.0849442 L-Alanine + 0.050423 L-Arginine + 0.0405602 L-Asparagine + 0.050323 L-Aspartate + 0.00996374 L-Cysteine + 0.0556556 L-Glutamine + 0.0605881 L-Glutamate + 0.0738726 Glycine + 0.018619 L-Histidine + 0.0628011 L-Isoleucine + 0.114131 L-Leucine + 0.0418688 L-Lysine + 0.0196255 L-Methionine + 0.040158 L-Phenylalanine + 0.0513274 L-Proline + 0.0580707 L-Serine + 0.0549512 L-Threonine + 0.0154991 L-Tryptophan + 0.0291865 L-Tyrosine + 0.0674315 L-Valine + 4.32 ATP + 4.32 H2O => 4.32 ADP + 4.32 Phosphate + 4.32 H+ + Biomass Protein